One subsystem of AGORA2 Staphylococcus aureus M1481, a genome-scale metabolic model of Staphylococcus aureus M1481, version 2.01: 74 reactions and 32 genes.

1. CDP-glycerol polyglycerophosphate glycerophosphotransferase
   N-Acetyl-beta-D-mannosaminyl-1,4-N-acetyl-D- glucosaminyldiphosphoundecaprenol + 45 CDPglycerol <=> 45 CMP + 45 proton + Prenol-45n teichoic acid  (cytosol)
   Genes: unknown gene and UEA_RS04715
   MetaNetX MNXR28650

2. D-alanine-polyphosphoribitol ligase
   45 D-alanine + 45 ATP + Prenol-45n teichoic acid => 45 AMP + 45 Water + 45 Diphosphate + Prenol-45n teichoic acid-alanine substituted  (cytosol)
   Genes: UEA_RS05945 and UEA_RS05930 and UEA_RS05940 and UEA_RS05935
   MetaNetX MNXR28649

3. Teichoic acid D-alanine substituted export
   Peptidoglycan polymer (n-1 subunits) + Prenol-45n teichoic acid-alanine substituted <=> glycerol teichoic acid (n=45), linked, D-ala substituted + Undecaprenyl phosphate  (cytosol)
   Genes: (UEA_RS10695 or UEA_RS04710) and (UEA_RS10700 or UEA_RS04705)
   MetaNetX MNXR28654

4. UDP-N-acetylglucosamine:undecaprenylphosphate N-acetylglucosamine -1-phosphate transferase, EC 2.7.8.33
   UDP-N-acetyl-alpha-D-glucosamine(2-) + Undecaprenyl phosphate => UMP + Undecaprenyl diphospho N-acetyl-glucosamine  (cytosol)
   Genes: UEA_RS05250
   MetaNetX MNXR81467

5. Minor teichoic acid synthesis (n=30)
   Water + 30 UDP-N-acetyl-D-galactosamine(2-) + 30 UDPglucose <=> minor teichoic acid (acetylgalactosamine glucose phosphate, n=30) + 30 UDP + 30 UMP  (cytosol)
   MetaNetX MNXR84311

6. teichuronic acid n=45 unlinked GalNAc-GlcA repeated
   45 UDP-N-acetyl-D-galactosamine(2-) + 45 UDP-D-glucuronate <=> 45 proton + teichuronic acid (GlcA + GalNac, 45 repeating unit) + 45 UDP + 45 UMP  (cytosol)
   Genes: unknown genes and UEA_RS15595 and unknown gene
   MetaNetX MNXR67395

7. phospho-N-acetylmuramoyl-pentapeptide-transferase (gamma-glutamate), EC 2.7.8.13
   UDP-N-acetylmuramoyl-L-alanyl-gamma-D-glutamyl-L-lysyl-D-alanyl-D-alanine + Undecaprenyl phosphate => Undecaprenyl-diphospho-N-acetylmuramoyl-L-alanyl-gamma-D-glutamyl-L-lysyl-D-alanyl-D-alanine + UMP  (cytosol)
   Genes: UEA_RS07165
   MetaNetX MNXR55822

8. UDP-N-acetylglucosamine-N-acetylmuramyl-(pentapeptide)pyrophosphoryl-undecaprenol N-acetylglucosamine transferase, EC 2.4.1.227
   Undecaprenyl-diphospho-N-acetylmuramoyl-L-alanyl-gamma-D-glutamyl-L-lysyl-D-alanyl-D-alanine + UDP-N-acetyl-alpha-D-glucosamine(2-) => proton + Undecaprenyl-diphospho-N-acetylmuramoyl-(N-acetylglucosamine)-L-alanyl-gamma-D-glutamyl-L-lysyl-D-alanyl-D-alanine + UDP  (cytosol)
   Genes: UEA_RS08335
   MetaNetX MNXR55984

9. glutamine synthetase (uaaGgla), EC 6.3.1.2
   ATP + Ammonium + Undecaprenyl-diphospho-N-acetylmuramoyl-(N-acetylglucosamine)-L-alanyl-gamma-D-glutamyl-L-lysyl-D-alanyl-D-alanine => ADP + proton + hydrogenphosphate + Undecaprenyl-diphospho-N-acetylmuramoyl-(N-acetylglucosamine)-L-alanyl-D-isoglutaminyl-L-lysyl-D-alanyl-D-alanine  (cytosol)
   Genes: UEA_RS07795
   MetaNetX MNXR83020

10. phospho-N-acetylmuramoyl-pentapeptide-transferase (meso-2,6-diaminopimelate), EC 2.7.8.13
   Undecaprenyl phosphate + UDP-N-acetylmuramoyl-L-alanyl-D-glutamyl-meso-2,6-diaminopimeloyl-D-alanyl-D-alanine => Undecaprenyl-diphospho-N-acetylmuramoyl-L-alanyl-D-glutamyl-meso-2,6-diaminopimeloyl-D-alanyl-D-alanine + UMP  (cytosol)
   Genes: UEA_RS07165
   MetaNetX MNXR4101

11. UDP-N-acetylglucosamine-N-acetylmuramyl-(pentapeptide)pyrophosphoryl-undecaprenol N-acetylglucosamine transferase, EC 2.4.1.227
   UDP-N-acetyl-alpha-D-glucosamine(2-) + Undecaprenyl-diphospho-N-acetylmuramoyl-L-alanyl-D-glutamyl-meso-2,6-diaminopimeloyl-D-alanyl-D-alanine => proton + Undecaprenyl-diphospho-N-acetylmuramoyl-(N-acetylglucosamine)-L-ala-D-glu-meso-2,6-diaminopimeloyl-D-ala-D-ala + UDP  (cytosol)
   Genes: UEA_RS08335
   MetaNetX MNXR55985

12. glutamine synthetase (uaagmda), EC 6.3.1.2
   ATP + Ammonium + Undecaprenyl-diphospho-N-acetylmuramoyl-(N-acetylglucosamine)-L-ala-D-glu-meso-2,6-diaminopimeloyl-D-ala-D-ala => ADP + proton + hydrogenphosphate + Undecaprenyl-diphospho-N-acetylmuramoyl-(N-acetylglucosamine)-L-alanyl-D-glutaminyl-meso-2,6-diaminopimeloyl-D-alanyl-D-alanine  (cytosol)
   Genes: UEA_RS07795
   MetaNetX MNXR83021

13. Peptidoglycan subunit synthesis
   Peptidoglycan polymer (n-1 subunits) + proton + Undecaprenyl-diphospho-N-acetylmuramoyl-(N-acetylglucosamine)-L-ala-D-glu-meso-2,6-diaminopimeloyl-D-ala-D-ala => Peptidoglycan polymer (n subunits) + Carbon dioxide + Undecaprenyl diphosphate  (cytosol)
   Genes: UEA_RS09840 or UEA_RS08485
   MetaNetX MNXR67415

14. undecaprenyl-diphosphatase, EC 3.6.1.27
   Water + Undecaprenyl diphosphate => proton + hydrogenphosphate + Undecaprenyl phosphate  (cytosol)
   Genes: UEA_RS04935
   MetaNetX MNXR55989

15. Teichoic acid glucose substituted export
   Peptidoglycan polymer (n-1 subunits) + Prenol-45n teichoic acid-glucose substituted <=> glycerol teichoic acid (n=45), linked, glucose substituted + Undecaprenyl phosphate  (cytosol)
   Genes: (UEA_RS10700 or UEA_RS04705) and (UEA_RS04710 or UEA_RS10695)
   MetaNetX MNXR28653

16. Teichoic acid unsubstituted export
   Peptidoglycan polymer (n-1 subunits) + Prenol-45n teichoic acid <=> glycerol teichoic acid (n=45), linked, unsubstituted + Undecaprenyl phosphate  (cytosol)
   Genes: (UEA_RS10700 or UEA_RS04705) and (UEA_RS04710 or UEA_RS10695)
   MetaNetX MNXR28652

17. Polyglycerol-phosphate alpha-glucosyltransferase
   Prenol-45n teichoic acid + 45 UDPglucose <=> 45 proton + Prenol-45n teichoic acid-glucose substituted + 45 UDP  (cytosol)
   Genes: UEA_RS17800 or UEA_RS04350 or UEA_RS04355
   MetaNetX MNXR80491

18. glucosamine-1-phosphate N-acetyltransferase, EC 2.3.1.157
   Acetyl-CoA + D-Glucosamine 1-phosphate => N-Acetyl-D-glucosamine 1-phosphate + Coenzyme A + proton  (cytosol)
   Genes: 1158497.3.2645_5_4.peg
   MetaNetX MNXR2417

19. glutamine synthetase (uaaAgld), EC 6.3.1.2
   ATP + Ammonium + Undecaprenyl-diphospho-N-acetylmuramoyl-(N-acetylglucosamine)-L-alanyl-D-glutamyl-L-lysyl-D-alanyl-D-alanine => ADP + proton + hydrogenphosphate + Undecaprenyl-diphospho-N-acetylmuramoyl-(N-acetylglucosamine)-L-alanyl-D-glutaminyl-L-lysyl-D-alanyl-D-alanine  (cytosol)
   Genes: UEA_RS07795
   MetaNetX MNXR83019

20. Hexadecanoyl(palmitoyl)-glycerol-3-phosphate O-acyltransferase
   Glycerol 3-phosphate + fa6coa,Iso-C16:0 CoA Isohexadecanoyl-CoA <=> 1-hexadecanoyl-sn-glycerol 3-phosphate + Coenzyme A  (cytosol)
   Genes: UEA_RS08020 and UEA_RS07395
   MetaNetX MNXR80496

21. isoheptadecanoyl-UDP-glucosyltransferase (monoglucosyl)
   1,2-Diisoheptadecanoyl-sn-glycerol + UDPglucose <=> proton + Monoglucosyl-1,2 diisoheptadecanoylglycerol + UDP  (cytosol)
   Genes: UEA_RS06345
   MetaNetX MNXR80528

22. isoheptadecanoyl-UDP-glucosyltransferase (diglucosyl)
   Monoglucosyl-1,2 diisoheptadecanoylglycerol + UDPglucose <=> Diglucosyl-1,2 diisoheptadecanoylglycerol + proton + UDP  (cytosol)
   Genes: UEA_RS06345
   MetaNetX MNXR80519

23. isoheptadecanoyl-lipoteichoic acid synthesis (n=24), linked, unsubstituted, EC 2.7.8.12
   24 CDPglycerol + Diglucosyl-1,2 diisoheptadecanoylglycerol <=> 24 CMP + 24 proton + Isoheptadecanoyllipoteichoic acid (n=24), linked, unsubstituted  (cytosol)
   MetaNetX MNXR28749

24. Isoheptadecanoyl-lipoteichoic acid synthesis n=24 linked glucose substituted
   Isoheptadecanoyllipoteichoic acid (n=24), linked, unsubstituted + 24 UDPglucose <=> 24 proton + Isoheptadecanoyllipoteichoic acid (n=24), linked, glucose substituted + 24 UDP  (cytosol)
   Genes: UEA_RS04355 or UEA_RS04350 or UEA_RS17800
   MetaNetX MNXR80537

25. Isoheptadecanoyl-lipoteichoic acid synthesis n=24 unlinked D-alanine substituted
   24 D-alanine + 24 ATP + Isoheptadecanoyllipoteichoic acid (n=24), linked, unsubstituted => 24 AMP + 24 Water + Isoheptadecanoyllipoteichoic acid (n=24), linked, D-alanine substituted + 24 Diphosphate  (cytosol)
   Genes: UEA_RS05945
   MetaNetX MNXR28776

26. isoheptadecanoyl-lipoteichoic acid synthesis (n=24), linked, N-acetylglucosamine substituted, EC 2.7.8.-
   Isoheptadecanoyllipoteichoic acid (n=24), linked, unsubstituted + 24 UDP-N-acetyl-alpha-D-glucosamine(2-) <=> 24 proton + Isoheptadecanoyllipoteichoic acid (n=24), linked, N-acetyl-D-glucosamine + 24 UDP  (cytosol)
   Genes: UEA_RS05250
   MetaNetX MNXR67457

27. isopentadecanoyl-UDP-glucosyltransferase (monoglucosyl)
   1,2-Diisopentadecanoyl-sn-glycerol + UDPglucose <=> proton + Monoglucosyl-1,2 diisopentadecanoylglycerol + UDP  (cytosol)
   Genes: UEA_RS06345
   MetaNetX MNXR80531

28. isopentadecanoyl-UDP-glucosyltransferase (diglucosyl)
   Monoglucosyl-1,2 diisopentadecanoylglycerol + UDPglucose <=> Diglucosyl-1,2 diisopentadecanoylglycerol + proton + UDP  (cytosol)
   Genes: UEA_RS06345
   MetaNetX MNXR80522

29. isotetradecanoyl-UDP-glucosyltransferase (monoglucosyl)
   1,2-Diisotetradecanoyl-sn-glycerol + UDPglucose <=> proton + Monoglucosyl-1,2 diisotetradecanoylglycerol + UDP  (cytosol)
   Genes: UEA_RS06345
   MetaNetX MNXR80530

30. isotetradecanoyl-UDP-glucosyltransferase (diglucosyl)
   Monoglucosyl-1,2 diisotetradecanoylglycerol + UDPglucose <=> Diglucosyl-1,2 diisotetradecanoylglycerol + proton + UDP  (cytosol)
   Genes: UEA_RS06345
   MetaNetX MNXR80521

31. isohexadecanoyl-UDP-glucosyltransferase (monoglucosyl)
   1,2-Diisohexadecanoyl-sn-glycerol + UDPglucose <=> proton + Monoglucosyl-1,2 diisohexadecanoylglycerol + UDP  (cytosol)
   Genes: UEA_RS06345
   MetaNetX MNXR80533

32. isohexadecanoyl-UDP-glucosyltransferase (diglucosyl)
   Monoglucosyl-1,2 diisohexadecanoylglycerol + UDPglucose <=> Diglucosyl-1,2 diisohexadecanoylglycerol + proton + UDP  (cytosol)
   Genes: UEA_RS06345
   MetaNetX MNXR80524

33. Myristoyl-UDP-glucosyltransferase monoglucosyl
   1,2-Diacyl-sn-glycerol (ditetradecanoyl, n-C14:0) + UDPglucose <=> proton + Monoglucosyl-1,2 dimyristoylglycerol + UDP  (cytosol)
   Genes: UEA_RS06345
   MetaNetX MNXR80526

34. Myristoyl-UDP-glucosyltransferase diglucosyl
   Monoglucosyl-1,2 dimyristoylglycerol + UDPglucose <=> Diglucosyl-1,2 dimyristoylglycerol + proton + UDP  (cytosol)
   Genes: UEA_RS06345
   MetaNetX MNXR80517

35. phosphoglucosamine mutase, EC 5.4.2.10
   D-Glucosamine 1-phosphate <=> D-Glucosamine 6-phosphate  (cytosol)
   Genes: 1158497.3.1630_3.peg or 1158497.3.1959_3.peg
   MetaNetX MNXR4183

36. Palmitoyl-UDP-glucosyltransferase monoglucosyl
   1,2-Diacyl-sn-glycerol (dihexadecanoyl, n-C16:0) + UDPglucose <=> proton + Monoglucosyl-1,2 dipalmitoylglycerol + UDP  (cytosol)
   Genes: UEA_RS06345
   MetaNetX MNXR80525

37. Palmitoyl-UDP-glucosyltransferase diglucosyl
   Monoglucosyl-1,2 dipalmitoylglycerol + UDPglucose <=> Diglucosyl-1,2 dipalmitoylglycerol + proton + UDP  (cytosol)
   Genes: UEA_RS06345
   MetaNetX MNXR80516

38. Stearoyl-glycerol-3-phosphate O-acyltransferase
   Glycerol 3-phosphate + Stearoyl-CoA (n-C18:0CoA) => 1-octadecanoyl-sn-glycerol 3-phosphate + Coenzyme A  (cytosol)
   Genes: UEA_RS07395 and UEA_RS08020
   MetaNetX MNXR92341

39. Stearoyl-UDP-glucosyltransferase monoglucosyl
   1,2-Diacyl-sn-glycerol (dioctadecanoyl, n-C18:0) + UDPglucose => proton + Monoglucosyl-1,2 distearoylglycerol + UDP  (cytosol)
   Genes: UEA_RS06345
   MetaNetX MNXR94335

40. Stearoyl-UDP-glucosyltransferase diglucosyl
   Monoglucosyl-1,2 distearoylglycerol + UDPglucose => Diglucosyl-1,2 distearoylglycerol + proton + UDP  (cytosol)
   Genes: UEA_RS06345
   MetaNetX MNXR80518

41. stearoyl-lipoteichoic acid synthesis (n=24), linked, unsubstituted, EC 2.7.8.12
   24 CDPglycerol + Diglucosyl-1,2 distearoylglycerol <=> 24 CMP + 24 proton + Stearoyllipoteichoic acid (n=24), linked, unsubstituted  (cytosol)
   MetaNetX MNXR28748

42. Stearoyl-lipoteichoic acsd synthesis n=24 linked glucose substituted
   Stearoyllipoteichoic acid (n=24), linked, unsubstituted + 24 UDPglucose <=> 24 proton + Stearoyllipoteichoic acid (n=24), linked, glucose substituted + 24 UDP  (cytosol)
   Genes: UEA_RS04350 or UEA_RS04355 or UEA_RS17800
   MetaNetX MNXR80536

43. Stearoyl-lipoteichoic acid synthesis n=24 unlinked D-alanine substituted
   24 D-alanine + 24 ATP + Stearoyllipoteichoic acid (n=24), linked, unsubstituted => 24 AMP + 24 Water + 24 Diphosphate + Stearoyllipoteichoic acid (n=24), linked, D-alanine substituted  (cytosol)
   Genes: UEA_RS05945
   MetaNetX MNXR28775

44. stearoyl-lipoteichoic acid synthesis (n=24), linked, N-acetylglucosamine substituted, EC 2.7.8.-
   Stearoyllipoteichoic acid (n=24), linked, unsubstituted + 24 UDP-N-acetyl-alpha-D-glucosamine(2-) <=> 24 proton + Stearoyllipoteichoic acid (n=24), linked, N-acetyl-D-glucosamine + 24 UDP  (cytosol)
   Genes: UEA_RS05250
   MetaNetX MNXR67456

45. Tetradecanoyl-CoA(myristoyl)-glycerol-3-phosphate O-acyltransferase
   Glycerol 3-phosphate + Tetradecanoyl-CoA (n-C14:0CoA) <=> 1-tetradecanoyl-sn-glycerol 3-phosphate + Coenzyme A  (cytosol)
   Genes: UEA_RS07395 and UEA_RS08020
   MetaNetX MNXR28660

46. anteisoheptadecanoyl-lipoteichoic acid synthesis (n=24), linked, unsubstituted, EC 2.7.8.12
   24 CDPglycerol + Diglucosyl-1,2 dianteisoheptadecanoylglycerol <=> Anteisoheptadecanoyllipoteichoic acid (n=24), linked, unsubstituted + 24 CMP + 24 proton  (cytosol)
   MetaNetX MNXR28750

47. Anteisoheptadecanoyl-lipoteichoic acid synthesis n=24 linked glucose substituted
   Anteisoheptadecanoyllipoteichoic acid (n=24), linked, unsubstituted + 24 UDPglucose <=> Anteisoheptadecanoyllipoteichoic acid (n=24), linked, glucose substituted + 24 proton + 24 UDP  (cytosol)
   Genes: UEA_RS17800 or UEA_RS04355 or UEA_RS04350
   MetaNetX MNXR80538

48. Anteisoheptadecanoyl-lipoteichoic acid synthesis n=24 unlinked D-alanine substituted
   Anteisoheptadecanoyllipoteichoic acid (n=24), linked, unsubstituted + 24 D-alanine + 24 ATP => Anteisoheptadecanoyllipoteichoic acid (n=24), linked, D-alanine substituted + 24 AMP + 24 Water + 24 Diphosphate  (cytosol)
   Genes: UEA_RS05945
   MetaNetX MNXR28777

49. anteisoheptadecanoyl-lipoteichoic acid synthesis (n=24), linked, N-acetylglucosamine substituted, EC 2.7.8.-
   Anteisoheptadecanoyllipoteichoic acid (n=24), linked, unsubstituted + 24 UDP-N-acetyl-alpha-D-glucosamine(2-) <=> Anteisoheptadecanoyllipoteichoic acid (n=24), linked, N-acetyl-D-glucosamine + 24 proton + 24 UDP  (cytosol)
   Genes: UEA_RS05250
   MetaNetX MNXR67458

50. Myristoyl-lipoteichoic acid synthesis n=24 linked glucose substituted
   Myristoyllipoteichoic acid (n=24), linked, unsubstituted + 24 UDPglucose <=> 24 proton + Myristoyllipoteichoic acid (n=24), linked, glucose substituted + 24 UDP  (cytosol)
   Genes: UEA_RS04350 or UEA_RS04355 or UEA_RS17800
   MetaNetX MNXR80535

51. Palmitoyl-lipoteichoic acid synthesis n=24 linked glucose substituted
   Palmitoyllipoteichoic acid (n=24), linked, unsubstituted + 24 UDPglucose <=> 24 proton + Palmitoyllipoteichoic acid (n=24), linked, glucose substituted + 24 UDP  (cytosol)
   Genes: UEA_RS04350 or UEA_RS04355 or UEA_RS17800
   MetaNetX MNXR80534

52. Anteisopentadecanoyl-lipoteichoic acid synthesis n=24 linked glucose substituted
   Anteisopentadecanoyllipoteichoic acid (n=24), linked, unsubstituted + 24 UDPglucose <=> Anteisopentadecanoyllipoteichoic acid (n=24), linked, glucose substituted + 24 proton + 24 UDP  (cytosol)
   Genes: UEA_RS17800 or UEA_RS04355 or UEA_RS04350
   MetaNetX MNXR80541

53. Isotetradecanoyl-lipoteichoic acid synthesis n=24 linked glucose substituted
   Isotetradecanoyllipoteichoic acid (n=24), linked, unsubstituted + 24 UDPglucose <=> 24 proton + Isotetradecanoyllipoteichoic acid (n=24), linked, glucose substituted + 24 UDP  (cytosol)
   Genes: UEA_RS17800 or UEA_RS04355 or UEA_RS04350
   MetaNetX MNXR80539

54. Isopentadecanoyl-lipoteichoic acid synthesis n=24 linked glucose substituted
   Isopentadecanoyllipoteichoic acid (n=24), linked, unsubstituted + 24 UDPglucose <=> 24 proton + Isopentadecanoyllipoteichoic acid (n=24), linked, glucose substituted + 24 UDP  (cytosol)
   Genes: UEA_RS17800 or UEA_RS04355 or UEA_RS04350
   MetaNetX MNXR80540

55. Isohexadecanoyl-lipoteichoic acid synthesis n=24 linked glucose substituted
   Isohexadecanoyllipoteichoic acid (n=24), linked, unsubstituted + 24 UDPglucose <=> 24 proton + Isohexadecanoyllipoteichoic acid (n=24), linked, glucose substituted + 24 UDP  (cytosol)
   Genes: UEA_RS17800 or UEA_RS04350 or UEA_RS04355
   MetaNetX MNXR80542

56. Myristoyl-lipoteichoic acid synthesis n=24 unlinked D-alanine substituted
   24 D-alanine + 24 ATP + Myristoyllipoteichoic acid (n=24), linked, unsubstituted => 24 AMP + 24 Water + Myristoyllipoteichoic acid (n=24), linked, D-alanine substituted + 24 Diphosphate  (cytosol)
   Genes: UEA_RS05945
   MetaNetX MNXR94336

57. Palmitoyl-lipoteichoic acid synthesis n=24 unlinked D-alanine substituted
   24 D-alanine + 24 ATP + Palmitoyllipoteichoic acid (n=24), linked, unsubstituted => 24 AMP + 24 Water + Palmitoyllipoteichoic acid (n=24), linked, D-alanine substituted + 24 Diphosphate  (cytosol)
   Genes: UEA_RS05945
   MetaNetX MNXR28773

58. Anteisopentadecanoyl-lipoteichoic acid synthesis n=24 unlinked D-alanine substituted
   Anteisopentadecanoyllipoteichoic acid (n=24), linked, unsubstituted + 24 D-alanine + 24 ATP => Anteisopentadecanoyllipoteichoic acid (n=24), linked, D-alanine substituted + 24 AMP + 24 Water + 24 Diphosphate  (cytosol)
   Genes: UEA_RS05945
   MetaNetX MNXR80543

59. Isotetradecanoyl-lipoteichoic acid synthesis n=24 unlinked D-alanine substituted
   24 D-alanine + 24 ATP + Isotetradecanoyllipoteichoic acid (n=24), linked, unsubstituted => 24 AMP + 24 Water + Isotetradecanoyllipoteichoic acid (n=24), linked, D-alanine substituted + 24 Diphosphate  (cytosol)
   Genes: UEA_RS05945
   MetaNetX MNXR28778

60. Isopentadecanoyl-lipoteichoic acid synthesis n=24 unlinked D-alanine substituted
   24 D-alanine + 24 ATP + Isopentadecanoyllipoteichoic acid (n=24), linked, unsubstituted => 24 AMP + 24 Water + Isopentadecanoyllipoteichoic acid (n=24), linked, D-alanine substituted + 24 Diphosphate  (cytosol)
   Genes: UEA_RS05945
   MetaNetX MNXR28779

61. Isohexadecanoyl-lipoteichoic acid synthesis n=24 unlinked D-alanine substituted
   24 D-alanine + 24 ATP + Isohexadecanoyllipoteichoic acid (n=24), linked, unsubstituted => 24 AMP + 24 Water + Isohexadecanoyllipoteichoic acid (n=24), linked, D-alanine substituted + 24 Diphosphate  (cytosol)
   Genes: UEA_RS05945
   MetaNetX MNXR28781

62. myristoyl-lipoteichoic acid synthesis (n=24), linked, N-acetylglucosamine substituted, EC 2.7.8.-
   Myristoyllipoteichoic acid (n=24), linked, unsubstituted + 24 UDP-N-acetyl-alpha-D-glucosamine(2-) <=> 24 proton + Myristoyllipoteichoic acid (n=24), linked, N-acetyl-D-glucosamine + 24 UDP  (cytosol)
   Genes: UEA_RS05250
   MetaNetX MNXR67455

63. palmitoyl-lipoteichoic acid synthesis (n=24), linked, N-acetylglucosamine substituted, EC 2.7.8.-
   Palmitoyllipoteichoic acid (n=24), linked, unsubstituted + 24 UDP-N-acetyl-alpha-D-glucosamine(2-) <=> 24 proton + Palmitoyllipoteichoic acid (n=24), linked, N-acetyl-D-glucosamine + 24 UDP  (cytosol)
   Genes: UEA_RS05250
   MetaNetX MNXR67454

64. anteisopentadecanoyl-lipoteichoic acid synthesis (n=24), linked, N-acetylglucosamine substituted, EC 2.7.8.-
   Anteisopentadecanoyllipoteichoic acid (n=24), linked, unsubstituted + 24 UDP-N-acetyl-alpha-D-glucosamine(2-) <=> Anteisopentadecanoyllipoteichoic acid (n=24), linked, N-acetyl-D-glucosamine + 24 proton + 24 UDP  (cytosol)
   Genes: UEA_RS05250
   MetaNetX MNXR67461

65. isotetradecanoyl-lipoteichoic acid synthesis (n=24), linked, N-acetylglucosamine substituted, EC 2.7.8.-
   Isotetradecanoyllipoteichoic acid (n=24), linked, unsubstituted + 24 UDP-N-acetyl-alpha-D-glucosamine(2-) <=> 24 proton + Isotetradecanoyllipoteichoic acid (n=24), linked, N-acetyl-D-glucosamine + 24 UDP  (cytosol)
   Genes: UEA_RS05250
   MetaNetX MNXR67459

66. isopentadecanoyl-lipoteichoic acid synthesis (n=24), linked, N-acetylglucosamine substituted, EC 2.7.8.-
   Isopentadecanoyllipoteichoic acid (n=24), linked, unsubstituted + 24 UDP-N-acetyl-alpha-D-glucosamine(2-) <=> 24 proton + Isopentadecanoyllipoteichoic acid (n=24), linked, N-acetyl-D-glucosamine + 24 UDP  (cytosol)
   Genes: UEA_RS05250
   MetaNetX MNXR67460

67. isohexadecanoyl-lipoteichoic acid synthesis (n=24), linked, N-acetylglucosamine substituted, EC 2.7.8.-
   Isohexadecanoyllipoteichoic acid (n=24), linked, unsubstituted + 24 UDP-N-acetyl-alpha-D-glucosamine(2-) <=> 24 proton + Isohexadecanoyllipoteichoic acid (n=24), linked, N-acetyl-D-glucosamine + 24 UDP  (cytosol)
   Genes: UEA_RS05250
   MetaNetX MNXR67462

68. UDP-N-acetylenolpyruvoylglucosamine reductase, EC 1.1.1.158
   proton + Nicotinamide adenine dinucleotide phosphate - reduced + UDP-N-acetyl-3-O-(1-carboxyvinyl)-D-glucosamine => Nicotinamide adenine dinucleotide phosphate + UDP-N-acetylmuramate  (cytosol)
   Genes: UEA_RS05205
   MetaNetX MNXR55988

69. UDP-N-acetylmuramoyl-L-alanine synthetase, EC 6.3.2.8
   L-alanine + ATP + UDP-N-acetylmuramate => ADP + proton + hydrogenphosphate + UDP-N-acetylmuramoyl-L-alanine  (cytosol)
   Genes: UEA_RS09885
   MetaNetX MNXR55986

70. UDP-N-acetylmuramoyl-L-alanyl-D-glutamate synthetase, EC 6.3.2.9
   ATP + D-Glutamate + UDP-N-acetylmuramoyl-L-alanine => ADP + proton + hydrogenphosphate + UDP-N-acetylmuramoyl-L-alanyl-D-glutamate  (cytosol)
   Genes: UEA_RS07170
   MetaNetX MNXR5205

71. UDP-N-acetylmuramoyl-L-alanyl-D-glutamyl-meso-2,6-diaminopimelate synthetase, EC 6.3.2.13
   meso-2,6-Diaminoheptanedioate + ATP + UDP-N-acetylmuramoyl-L-alanyl-D-glutamate => ADP + proton + hydrogenphosphate + UDP-N-acetylmuramoyl-L-alanyl-D-gamma-glutamyl-meso-2,6-diaminopimelate  (cytosol)
   MetaNetX MNXR5186

72. UDP-N-acetylmuramoyl-L-alanyl-D-glutamyl-meso-2,6-diaminopimeloyl-D-alanyl-D-alanine synthetase, EC 6.3.2.15
   D-Alanyl-D-alanine + ATP + UDP-N-acetylmuramoyl-L-alanyl-D-gamma-glutamyl-meso-2,6-diaminopimelate => ADP + proton + hydrogenphosphate + UDP-N-acetylmuramoyl-L-alanyl-D-glutamyl-meso-2,6-diaminopimeloyl-D-alanyl-D-alanine  (cytosol)
   MetaNetX MNXR5251

73. Undecaprenyl diphosphate synthase, EC 2.5.1.31
   Farnesyl diphosphate + 8 Isopentenyl diphosphate => 8 Diphosphate + Undecaprenyl diphosphate  (cytosol)
   Genes: UEA_RS07555
   MetaNetX MNXR55990

74. URFGTT, EC 2.1.1.-
   2-Octaprenyl-6-methoxy-1,4-benzoquinone + S-Adenosyl-L-methionine => 2-Octaprenyl-3-methyl-6-methoxy-1,4-benzoquinone + S-Adenosyl-L-homocysteine + proton  (cytosol)
   Genes: 1158497.3.2437_13.peg or 1158497.3.904_13.peg
   MetaNetX MNXR56039

Subsystem: Cell wall biosynthesis